One subsystem of SGB_008 (petemeng/metagenomics-best-practices), a genome-scale metabolic model of an organism or community that the file does not name: 11 reactions and 2 genes.
The model file names no subsystems; reactions are grouped by the subsystem or pathway that their identifiers have in BiGG, VMH, KEGG or MetaCyc, so a group may be only a fragment of its pathway.

reaction | equation | compartment | EC | gene rule | PMID
Adenosine:phosphate alpha-D-ribosyltransferase | Phosphate + Adenosine <-> Adenine + Ribose 1-phosphate | cytosol | 2.4.2.1 | SGB_008__k141_40751_2 or SGB_008__k141_55872_6 | -
Deoxyadenosine:orthophosphate ribosyltransferase | Phosphate + Deoxyadenosine <-> Adenine + deoxyribose-1-phosphate | cytosol | 2.4.2.1 | SGB_008__k141_40751_2 or SGB_008__k141_55872_6 | -
Deoxyguanosine:orthophosphate ribosyltransferase | Phosphate + Deoxyguanosine <-> Guanine + deoxyribose-1-phosphate | cytosol | 2.4.2.1 | SGB_008__k141_40751_2 or SGB_008__k141_55872_6 | -
guanosine:phosphate alpha-D-ribosyltransferase | Phosphate + Guanosine <-> Guanine + Ribose 1-phosphate | cytosol | 2.4.2.1 | SGB_008__k141_40751_2 or SGB_008__k141_55872_6 | -
inosine:phosphate alpha-D-ribosyltransferase | Phosphate + Inosine <-> Ribose 1-phosphate + HYXN | cytosol | 2.4.2.1 | SGB_008__k141_40751_2 or SGB_008__k141_55872_6 | -
Deoxyinosine:orthophosphate ribosyltransferase | Phosphate + Deoxyinosine <-> HYXN + deoxyribose-1-phosphate | cytosol | 2.4.2.1 | SGB_008__k141_40751_2 or SGB_008__k141_55872_6 | -
deoxyuridine:orthophosphate 2-deoxy-D-ribosyltransferase | Phosphate + Deoxyuridine <-> deoxyribose-1-phosphate + Uracil | cytosol | 2.4.2.1 | SGB_008__k141_40751_2 or SGB_008__k141_55872_6 | -
purine-nucleoside:phosphate ribosyltransferase | Phosphate + Nebularine <-> Ribose 1-phosphate + Purine | cytosol | 2.4.2.1 | SGB_008__k141_40751_2 or SGB_008__k141_55872_6 | -
N-Ribosylnicotinamide:orthophosphate ribosyltransferase | Phosphate + N-Ribosylnicotinamide -> H+ + Ribose 1-phosphate + Nicotinamide | cytosol | 2.4.2.1 | SGB_008__k141_40751_2 or SGB_008__k141_55872_6 | -
Nicotinate D-ribonucleoside:orthophosphate ribosyltransferase | Phosphate + Nicotinate D-ribonucleoside -> H+ + Ribose 1-phosphate + Niacin | cytosol | 2.4.2.1 | SGB_008__k141_40751_2 or SGB_008__k141_55872_6 | -
Xanthosine:orthophosphate ribosyltransferase | Phosphate + Xanthosine -> Ribose 1-phosphate + XAN | cytosol | 2.4.2.1 | SGB_008__k141_40751_2 or SGB_008__k141_55872_6 | -

Genes: SGB_008__k141_40751_2, SGB_008__k141_55872_6

Subsystem: purine deoxyribonucleosides degradation I